1512.95 (emmamglass/ProbioticsAndWomensHealth): Fluorobenzoate degradation
Organism: [Clostridium] symbiosum
3 reactions and 2 genes.
The model file names no subsystems; reactions are grouped by the subsystem or pathway that their identifiers have in BiGG, VMH, KEGG or MetaCyc, so a group may be only a fragment of its pathway.
Identifiers like aba:Acid345_2787 are KEGG genes, often of other species, which seem to stand in for this genome's matching genes.

1. 5-fluoromuconolactone lactonohydrolase, EC 3.1.1.45
   5-Fluoromuconolactone + H2O <-> F- + 2 H+ + Maleylacetate  (cytosol)
   Genes: aba:Acid345_2787

2. 4-fluoromuconolactone lactonohydrolase, EC 3.1.1.45
   4-Fluoromuconolactone + H2O <-> 2 H+ + F- + Maleylacetate  (cytosol)
   Genes: aba:Acid345_2787

3. 4-fluoromuconolactone lyase (decyclizing), EC 5.5.1.1
   4-Fluoromuconolactone -> 3-Fluoro-cis,cis-muconate + H+  (cytosol)
   Genes: pdx:Psed_0821